AGORA2 Escherichia coli MP021017 5: Ascorbate and aldarate metabolism
Organism: Escherichia coli MP021017 5
7 reactions and 14 genes.

reaction | equation | compartment | EC | gene rule | PMID
2-Dehydro-3-deoxy-L-arabinonate hydro-lyase | 2-Dehydro-3-deoxy-L-pentonate => 2,5-Dioxopentanoate + H2O | cytosol | 4.2.1.43 | ECMP0210175_RS11790 or WP_000048190.1 | -
L-ascorbate 6-phosphate lactonase | L-ascorbate-6-phosphate + H2O => 3-keto-L-gulonate-6-phosphate + H+ | cytosol | 3.1.1.- | ECMP0210175_RS23455 | -
galactarate dehydratase | D-Galactarate => 5-Dehydro-4-deoxy-D-glucarate + H2O | cytosol | 4.2.1.42 | (WP_001412128.1 or ECMP0210175_RS17720 or WP_001273763.1) or (ECMP0210175_RS21350 or ECMP0210175_RS11655 or ECMP0210175_RS11730 or WP_001226588.1 or WP_001410419.1) | -
5-dehydro-4-deoxyglucarate aldolase | 5-Dehydro-4-deoxy-D-glucarate => 2-Hydroxy-3-oxopropanoate + Pyruvate | cytosol | 4.1.2.20 | ECMP0210175_RS17710 | -
2-dehydro-3-deoxyglucarate aldolase (EC 4.1.2.20) | 2-Hydroxy-3-oxopropanoate + Pyruvate <=> 2-Dehydro-3-deoxy-D-glucarate | cytosol | 4.1.2.20 | ECMP0210175_RS17710 | -
glucarate dehydratase | D-glucarate(2-) => 5-Dehydro-4-deoxy-D-glucarate + H2O | cytosol | 4.2.1.40 | ECMP0210175_RS15560 or WP_000098248.1 | -
D-glucarate hydro-lyase | D-glucarate(2-) => 2-Dehydro-3-deoxy-D-glucarate + H2O | cytosol | 4.2.1.40 | WP_000098248.1 or ECMP0210175_RS15560 | -

Genes: ECMP0210175_RS11790, WP_000048190.1, ECMP0210175_RS17710, ECMP0210175_RS23455, WP_001412128.1, ECMP0210175_RS17720, WP_001273763.1, ECMP0210175_RS21350, ECMP0210175_RS11655, ECMP0210175_RS11730, WP_001226588.1, WP_001410419.1, ECMP0210175_RS15560, WP_000098248.1